Vitamin B6 metabolism in Neisseria mucosa
Subsystem of 488.146 (emmamglass/PATHGENN), a genome-scale metabolic model of Neisseria mucosa. It holds 9 reactions and 7 genes.
The model file names no subsystems; reactions are grouped by the subsystem or pathway that their identifiers have in BiGG, VMH, KEGG or MetaCyc, so a group may be only a fragment of its pathway.
Gene identifiers with a prefix, such as nsf:FAH66_03765, appear to be sequence matches in KEGG and can belong to other species.

1. 1.4.3.5 (Plastidal) (rxn31960_c)
   Pyridoxamine phosphate + H2O + O2 → NH3 + Pyridoxal phosphate + H2O2  (cytosol)
   Genes: nsf:FAH66_03765 or mpli:E1742_13285

2. Pyridoxine:oxygen oxidoreductase (deaminating) (rxn01252_c), EC 1.1.3.12, 1.4.3.5
   Pyridoxol + O2 → Pyridoxal + H2O2  (cytosol)
   Genes: nsf:FAH66_03765 or mpli:E1742_13285

3. Pyridoxamine:oxygen oxidoreductase (deaminating) (rxn01251_c), EC 1.4.3.5
   PM + H2O + O2 → NH3 + H2O2 + Pyridoxal  (cytosol)
   Genes: nsf:FAH66_03765 or mpli:E1742_13285

4. O-Phospho-4-hydroxy-L-threonine:2-oxoglutarate aminotransferase (rxn03445_c), EC 2.6.1.52
   4-(Phosphonooxy)-threonine + 2-Oxoglutarate ⇌ 2-Oxo-3-hydroxy-4-phosphobutanoate + L-Glutamate  (cytosol)
   Genes: nsf:FAH66_01435

5. NAD-dependent threonine 4-phosphate dehydrogenase (rxn03951_c), EC 1.1.1.262
   NAD + 4-(Phosphonooxy)-threonine ⇌ 2-Amino-3-oxo-4-phosphonooxybutyrate + NADH + H+  (cytosol)
   Genes: nsf:FAH66_09915

6. rxn05116 (rxn05116_c)
   H+ + 2-Amino-3-oxo-4-phosphonooxybutyrate → CO2 + 3-Amino-2-oxopropyl phosphate  (cytosol)
   Genes: nsf:FAH66_09915

7. pyridoxine 5'-phosphate synthase (rxn04070_c), EC 2.6.99.2
   3-Amino-2-oxopropyl phosphate + 1-deoxy-D-xylulose5-phosphate → 2 H2O + Phosphate + H+ + Pyridoxine phosphate  (cytosol)
   Genes: nsf:FAH66_03950 or ctt:CtCNB1_0984

8. 1.4.3.5 (Plastidal) (rxn38693_c)
   Pyridoxine phosphate + O2 → Pyridoxal phosphate + H2O2  (cytosol)
   Genes: nsf:FAH66_03765 or mpli:E1742_13285

9. O-Phospho-4-hydroxy-L-threonine phospho-lyase (adding water) (rxn03446_c), EC 4.2.3.1
   H2O + 4-(Phosphonooxy)-threonine → 4-Hydroxy-L-threonine + Phosphate  (cytosol)
   Genes: nsf:FAH66_03100